AGORA2 Cutibacterium acnes SK182: Cell wall biosynthesis
Organism: Cutibacterium acnes SK182
51 reactions and 27 genes.

1. R07384 (CDPEAS)
   CMP + 2 H+ + Plasmenylethanolamine <=> 1-Alkenyl-2-acylglycerol + CDP-ethanolamine(1-)  (cytosol)
   Genes: HMPREF9205_RS09165 or WP_002520392.1

2. CDP-glycerol polyglycerophosphate glycerophosphotransferase (CDPGLYCGPT)
   N-Acetyl-beta-D-mannosaminyl-1,4-N-acetyl-D- glucosaminyldiphosphoundecaprenol + 45 CDPglycerol <=> 45 CMP + 45 H+ + Prenol-45n teichoic acid  (cytosol)

3. D-alanine-polyphosphoribitol ligase (ALAPGPL)
   45 D-alanine + 45 ATP + Prenol-45n teichoic acid => 45 AMP + 45 H2O + 45 Diphosphate + Prenol-45n teichoic acid-alanine substituted  (cytosol)

4. Teichoic acid D-alanine substituted export (TECAAE)
   Peptidoglycan polymer (n-1 subunits) + Prenol-45n teichoic acid-alanine substituted <=> glycerol teichoic acid (n=45), linked, D-ala substituted + Undecaprenyl phosphate  (cytosol)

5. UDP-N-acetylglucosamine:undecaprenylphosphate N-acetylglucosamine -1-phosphate transferase (ACGAMT), EC 2.7.8.33
   UDP-N-acetyl-alpha-D-glucosamine(2-) + Undecaprenyl phosphate => UMP + Undecaprenyl diphospho N-acetyl-glucosamine  (cytosol)
   Genes: HMPREF9205_RS06965

6. Minor teichoic acid synthesis (n=30) (TECA4S)
   H2O + 30 UDP-N-acetyl-D-galactosamine(2-) + 30 UDPglucose <=> minor teichoic acid (acetylgalactosamine glucose phosphate, n=30) + 30 UDP + 30 UMP  (cytosol)

7. phospho-N-acetylmuramoyl-pentapeptide-transferase (gamma-glutamate) (PAPPT2), EC 2.7.8.13
   UDP-N-acetylmuramoyl-L-alanyl-gamma-D-glutamyl-L-lysyl-D-alanyl-D-alanine + Undecaprenyl phosphate => Undecaprenyl-diphospho-N-acetylmuramoyl-L-alanyl-gamma-D-glutamyl-L-lysyl-D-alanyl-D-alanine + UMP  (cytosol)
   Genes: WP_002520392.1 or HMPREF9205_RS09165

8. UDP-N-acetylglucosamine-N-acetylmuramyl-(pentapeptide)pyrophosphoryl-undecaprenol N-acetylglucosamine transferase (UAGPT2), EC 2.4.1.227
   Undecaprenyl-diphospho-N-acetylmuramoyl-L-alanyl-gamma-D-glutamyl-L-lysyl-D-alanyl-D-alanine + UDP-N-acetyl-alpha-D-glucosamine(2-) => H+ + Undecaprenyl-diphospho-N-acetylmuramoyl-(N-acetylglucosamine)-L-alanyl-gamma-D-glutamyl-L-lysyl-D-alanyl-D-alanine + UDP  (cytosol)
   Genes: (WP_002520393.1 or HMPREF9205_RS09150) or WP_002520505.1

9. glutamine synthetase (uaaGgla) (GLNSP2), EC 6.3.1.2
   ATP + Ammonium + Undecaprenyl-diphospho-N-acetylmuramoyl-(N-acetylglucosamine)-L-alanyl-gamma-D-glutamyl-L-lysyl-D-alanyl-D-alanine => ADP + H+ + phosphate + Undecaprenyl-diphospho-N-acetylmuramoyl-(N-acetylglucosamine)-L-alanyl-D-isoglutaminyl-L-lysyl-D-alanyl-D-alanine  (cytosol)
   Genes: HMPREF9205_RS0110665 or HMPREF9205_RS0110660

10. phospho-N-acetylmuramoyl-pentapeptide-transferase (meso-2,6-diaminopimelate) (PAPPT3), EC 2.7.8.13
   Undecaprenyl phosphate + UDP-N-acetylmuramoyl-L-alanyl-D-glutamyl-meso-2,6-diaminopimeloyl-D-alanyl-D-alanine => Undecaprenyl-diphospho-N-acetylmuramoyl-L-alanyl-D-glutamyl-meso-2,6-diaminopimeloyl-D-alanyl-D-alanine + UMP  (cytosol)
   Genes: WP_002520392.1 or HMPREF9205_RS09165

11. UDP-N-acetylglucosamine-N-acetylmuramyl-(pentapeptide)pyrophosphoryl-undecaprenol N-acetylglucosamine transferase (UAGPT3), EC 2.4.1.227
   UDP-N-acetyl-alpha-D-glucosamine(2-) + Undecaprenyl-diphospho-N-acetylmuramoyl-L-alanyl-D-glutamyl-meso-2,6-diaminopimeloyl-D-alanyl-D-alanine => H+ + Undecaprenyl-diphospho-N-acetylmuramoyl-(N-acetylglucosamine)-L-ala-D-glu-meso-2,6-diaminopimeloyl-D-ala-D-ala + UDP  (cytosol)
   Genes: (WP_002520393.1 or HMPREF9205_RS09150) or WP_002520505.1

12. glutamine synthetase (uaagmda) (GLNSP3), EC 6.3.1.2
   ATP + Ammonium + Undecaprenyl-diphospho-N-acetylmuramoyl-(N-acetylglucosamine)-L-ala-D-glu-meso-2,6-diaminopimeloyl-D-ala-D-ala => ADP + H+ + phosphate + Undecaprenyl-diphospho-N-acetylmuramoyl-(N-acetylglucosamine)-L-alanyl-D-glutaminyl-meso-2,6-diaminopimeloyl-D-alanyl-D-alanine  (cytosol)
   Genes: HMPREF9205_RS0110665 or HMPREF9205_RS0110660

13. Peptidoglycan subunit synthesis (PEPGLY)
   Peptidoglycan polymer (n-1 subunits) + H+ + Undecaprenyl-diphospho-N-acetylmuramoyl-(N-acetylglucosamine)-L-ala-D-glu-meso-2,6-diaminopimeloyl-D-ala-D-ala => Peptidoglycan polymer (n subunits) + CO2 + Undecaprenyl diphosphate  (cytosol)
   Genes: HMPREF9205_RS03535 or HMPREF9205_RS02025 or HMPREF9205_RS03530

14. undecaprenyl-diphosphatase (UDCPDP), EC 3.6.1.27
   H2O + Undecaprenyl diphosphate => H+ + phosphate + Undecaprenyl phosphate  (cytosol)
   Genes: WP_002516473.1 or HMPREF9205_RS02395

15. Teichoic acid glucose substituted export (TECAGE)
   Peptidoglycan polymer (n-1 subunits) + Prenol-45n teichoic acid-glucose substituted <=> glycerol teichoic acid (n=45), linked, glucose substituted + Undecaprenyl phosphate  (cytosol)

16. Teichoic acid unsubstituted export (TECAUE)
   Peptidoglycan polymer (n-1 subunits) + Prenol-45n teichoic acid <=> glycerol teichoic acid (n=45), linked, unsubstituted + Undecaprenyl phosphate  (cytosol)

17. Polyglycerol-phosphate alpha-glucosyltransferase (PGPGT)
   Prenol-45n teichoic acid + 45 UDPglucose <=> 45 H+ + Prenol-45n teichoic acid-glucose substituted + 45 UDP  (cytosol)

18. Ethanolamine ammonia-lyase (ETHAAL), EC 4.3.1.7
   Ethanolamine => Acetaldehyde + Ammonium  (cytosol)
   Genes: HMPREF9205_RS10015 or WP_002519663.1

19. glucosamine-1-phosphate N-acetyltransferase (G1PACT), EC 2.3.1.157
   Acetyl-CoA + D-Glucosamine 1-phosphate => N-Acetyl-D-glucosamine 1-phosphate + CoA + H+  (cytosol)
   Genes: 679193.4.2018_5_4.peg or 679193.4.479_5_4.peg

20. glutamine synthetase (uaaAgld) (GLNSP1), EC 6.3.1.2
   ATP + Ammonium + Undecaprenyl-diphospho-N-acetylmuramoyl-(N-acetylglucosamine)-L-alanyl-D-glutamyl-L-lysyl-D-alanyl-D-alanine => ADP + H+ + phosphate + Undecaprenyl-diphospho-N-acetylmuramoyl-(N-acetylglucosamine)-L-alanyl-D-glutaminyl-L-lysyl-D-alanyl-D-alanine  (cytosol)
   Genes: HMPREF9205_RS0110665 or HMPREF9205_RS0110660

21. isoheptadecanoyl-UDP-glucosyltransferase (monoglucosyl) (IHDUDPMG)
   1,2-Diisoheptadecanoyl-sn-glycerol + UDPglucose <=> H+ + Monoglucosyl-1,2 diisoheptadecanoylglycerol + UDP  (cytosol)

22. isoheptadecanoyl-UDP-glucosyltransferase (diglucosyl) (IHDUDPG)
   Monoglucosyl-1,2 diisoheptadecanoylglycerol + UDPglucose <=> Diglucosyl-1,2 diisoheptadecanoylglycerol + H+ + UDP  (cytosol)

23. isoheptadecanoyl-lipoteichoic acid synthesis (n=24), linked, unsubstituted (TECA1SI17), EC 2.7.8.12
   24 CDPglycerol + Diglucosyl-1,2 diisoheptadecanoylglycerol <=> 24 CMP + 24 H+ + Isoheptadecanoyllipoteichoic acid (n=24), linked, unsubstituted  (cytosol)

24. Isoheptadecanoyl-lipoteichoic acid synthesis n=24 linked glucose substituted (TECA2SI17)
   Isoheptadecanoyllipoteichoic acid (n=24), linked, unsubstituted + 24 UDPglucose <=> 24 H+ + Isoheptadecanoyllipoteichoic acid (n=24), linked, glucose substituted + 24 UDP  (cytosol)

25. Isoheptadecanoyl-lipoteichoic acid synthesis n=24 unlinked D-alanine substituted (TECA3SI17)
   24 D-alanine + 24 ATP + Isoheptadecanoyllipoteichoic acid (n=24), linked, unsubstituted => 24 AMP + 24 H2O + Isoheptadecanoyllipoteichoic acid (n=24), linked, D-alanine substituted + 24 Diphosphate  (cytosol)

26. isoheptadecanoyl-lipoteichoic acid synthesis (n=24), linked, N-acetylglucosamine substituted (TECA5SI17), EC 2.7.8.-
   Isoheptadecanoyllipoteichoic acid (n=24), linked, unsubstituted + 24 UDP-N-acetyl-alpha-D-glucosamine(2-) <=> 24 H+ + Isoheptadecanoyllipoteichoic acid (n=24), linked, N-acetyl-D-glucosamine + 24 UDP  (cytosol)
   Genes: HMPREF9205_RS06965

27. phosphoglucosamine mutase (PGAMT), EC 5.4.2.10
   D-Glucosamine 1-phosphate <=> D-Glucosamine 6-phosphate  (cytosol)
   Genes: 679193.4.1160_3.peg

28. Stearoyl-UDP-glucosyltransferase monoglucosyl (SUDPMGT)
   1,2-Diacyl-sn-glycerol (dioctadecanoyl, n-C18:0) + UDPglucose => H+ + Monoglucosyl-1,2 distearoylglycerol + UDP  (cytosol)

29. Stearoyl-UDP-glucosyltransferase diglucosyl (SUDPDGT)
   Monoglucosyl-1,2 distearoylglycerol + UDPglucose => Diglucosyl-1,2 distearoylglycerol + H+ + UDP  (cytosol)

30. stearoyl-lipoteichoic acid synthesis (n=24), linked, unsubstituted (TECA1S180), EC 2.7.8.12
   24 CDPglycerol + Diglucosyl-1,2 distearoylglycerol <=> 24 CMP + 24 H+ + Stearoyllipoteichoic acid (n=24), linked, unsubstituted  (cytosol)

31. Stearoyl-lipoteichoic acsd synthesis n=24 linked glucose substituted (TECA2S180)
   Stearoyllipoteichoic acid (n=24), linked, unsubstituted + 24 UDPglucose <=> 24 H+ + Stearoyllipoteichoic acid (n=24), linked, glucose substituted + 24 UDP  (cytosol)

32. Stearoyl-lipoteichoic acid synthesis n=24 unlinked D-alanine substituted (TECA3S180)
   24 D-alanine + 24 ATP + Stearoyllipoteichoic acid (n=24), linked, unsubstituted => 24 AMP + 24 H2O + 24 Diphosphate + Stearoyllipoteichoic acid (n=24), linked, D-alanine substituted  (cytosol)

33. stearoyl-lipoteichoic acid synthesis (n=24), linked, N-acetylglucosamine substituted (TECA5S180), EC 2.7.8.-
   Stearoyllipoteichoic acid (n=24), linked, unsubstituted + 24 UDP-N-acetyl-alpha-D-glucosamine(2-) <=> 24 H+ + Stearoyllipoteichoic acid (n=24), linked, N-acetyl-D-glucosamine + 24 UDP  (cytosol)
   Genes: HMPREF9205_RS06965

34. anteisoheptadecanoyl-lipoteichoic acid synthesis (n=24), linked, unsubstituted (TECA1SAI17), EC 2.7.8.12
   24 CDPglycerol + Diglucosyl-1,2 dianteisoheptadecanoylglycerol <=> Anteisoheptadecanoyllipoteichoic acid (n=24), linked, unsubstituted + 24 CMP + 24 H+  (cytosol)

35. Anteisoheptadecanoyl-lipoteichoic acid synthesis n=24 linked glucose substituted (TECA2SAI17)
   Anteisoheptadecanoyllipoteichoic acid (n=24), linked, unsubstituted + 24 UDPglucose <=> Anteisoheptadecanoyllipoteichoic acid (n=24), linked, glucose substituted + 24 H+ + 24 UDP  (cytosol)

36. Anteisoheptadecanoyl-lipoteichoic acid synthesis n=24 unlinked D-alanine substituted (TECA3SAI17)
   Anteisoheptadecanoyllipoteichoic acid (n=24), linked, unsubstituted + 24 D-alanine + 24 ATP => Anteisoheptadecanoyllipoteichoic acid (n=24), linked, D-alanine substituted + 24 AMP + 24 H2O + 24 Diphosphate  (cytosol)

37. anteisoheptadecanoyl-lipoteichoic acid synthesis (n=24), linked, N-acetylglucosamine substituted (TECA5SAI17), EC 2.7.8.-
   Anteisoheptadecanoyllipoteichoic acid (n=24), linked, unsubstituted + 24 UDP-N-acetyl-alpha-D-glucosamine(2-) <=> Anteisoheptadecanoyllipoteichoic acid (n=24), linked, N-acetyl-D-glucosamine + 24 H+ + 24 UDP  (cytosol)
   Genes: HMPREF9205_RS06965

38. myristoyl-lipoteichoic acid synthesis (n=24), linked, N-acetylglucosamine substituted (TECA5S140), EC 2.7.8.-
   Myristoyllipoteichoic acid (n=24), linked, unsubstituted + 24 UDP-N-acetyl-alpha-D-glucosamine(2-) <=> 24 H+ + Myristoyllipoteichoic acid (n=24), linked, N-acetyl-D-glucosamine + 24 UDP  (cytosol)
   Genes: HMPREF9205_RS06965

39. palmitoyl-lipoteichoic acid synthesis (n=24), linked, N-acetylglucosamine substituted (TECA5S160), EC 2.7.8.-
   Palmitoyllipoteichoic acid (n=24), linked, unsubstituted + 24 UDP-N-acetyl-alpha-D-glucosamine(2-) <=> 24 H+ + Palmitoyllipoteichoic acid (n=24), linked, N-acetyl-D-glucosamine + 24 UDP  (cytosol)
   Genes: HMPREF9205_RS06965

40. anteisopentadecanoyl-lipoteichoic acid synthesis (n=24), linked, N-acetylglucosamine substituted (TECA5SAI15), EC 2.7.8.-
   Anteisopentadecanoyllipoteichoic acid (n=24), linked, unsubstituted + 24 UDP-N-acetyl-alpha-D-glucosamine(2-) <=> Anteisopentadecanoyllipoteichoic acid (n=24), linked, N-acetyl-D-glucosamine + 24 H+ + 24 UDP  (cytosol)
   Genes: HMPREF9205_RS06965

41. isotetradecanoyl-lipoteichoic acid synthesis (n=24), linked, N-acetylglucosamine substituted (TECA5SI14), EC 2.7.8.-
   Isotetradecanoyllipoteichoic acid (n=24), linked, unsubstituted + 24 UDP-N-acetyl-alpha-D-glucosamine(2-) <=> 24 H+ + Isotetradecanoyllipoteichoic acid (n=24), linked, N-acetyl-D-glucosamine + 24 UDP  (cytosol)
   Genes: HMPREF9205_RS06965

42. isopentadecanoyl-lipoteichoic acid synthesis (n=24), linked, N-acetylglucosamine substituted (TECA5SI15), EC 2.7.8.-
   Isopentadecanoyllipoteichoic acid (n=24), linked, unsubstituted + 24 UDP-N-acetyl-alpha-D-glucosamine(2-) <=> 24 H+ + Isopentadecanoyllipoteichoic acid (n=24), linked, N-acetyl-D-glucosamine + 24 UDP  (cytosol)
   Genes: HMPREF9205_RS06965

43. isohexadecanoyl-lipoteichoic acid synthesis (n=24), linked, N-acetylglucosamine substituted (TECA5SI16), EC 2.7.8.-
   Isohexadecanoyllipoteichoic acid (n=24), linked, unsubstituted + 24 UDP-N-acetyl-alpha-D-glucosamine(2-) <=> 24 H+ + Isohexadecanoyllipoteichoic acid (n=24), linked, N-acetyl-D-glucosamine + 24 UDP  (cytosol)
   Genes: HMPREF9205_RS06965

44. UDP-N-acetylenolpyruvoylglucosamine reductase (UAPGR), EC 1.1.1.158
   H+ + NADPH + UDP-N-acetyl-3-O-(1-carboxyvinyl)-D-glucosamine => NADP+ + UDP-N-acetylmuramate  (cytosol)
   Genes: HMPREF9205_RS05115 or WP_002516000.1

45. UDP-N-acetylmuramoyl-L-alanine synthetase (UAMAS), EC 6.3.2.8
   L-alanine + ATP + UDP-N-acetylmuramate => ADP + H+ + phosphate + UDP-N-acetylmuramoyl-L-alanine  (cytosol)
   Genes: HMPREF9205_RS09145 or WP_002515672.1

46. UDP-N-acetylmuramoyl-L-alanyl-D-glutamate synthetase (UAMAGS), EC 6.3.2.9
   ATP + D-Glutamate + UDP-N-acetylmuramoyl-L-alanine => ADP + H+ + phosphate + UDP-N-acetylmuramoyl-L-alanyl-D-glutamate  (cytosol)
   Genes: HMPREF9205_RS09160

47. UDP-N-acetylmuramoyl-L-alanyl-D-glutamate:L-lysine ligase (AMAGLL)
   ATP + L-lysine + UDP-N-acetylmuramoyl-L-alanyl-D-glutamate <=> ADP + H+ + phosphate + UDP-N-acetylmuramoyl-L-alanyl-alpha-D-glutamyl-L-lysine  (cytosol)
   Genes: HMPREF9205_RS01505 or WP_002548169.1

48. UDP-N-acetylmuramoyl-L-alanyl-D-glutamyl-meso-2,6-diaminopimelate synthetase (UAAGDS), EC 6.3.2.13
   meso-2,6-Diaminoheptanedioate + ATP + UDP-N-acetylmuramoyl-L-alanyl-D-glutamate => ADP + H+ + phosphate + UDP-N-acetylmuramoyl-L-alanyl-D-gamma-glutamyl-meso-2,6-diaminopimelate  (cytosol)
   Genes: HMPREF9205_RS09175

49. UDP-N-acetylmuramoyl-L-alanyl-D-glutamyl-meso-2,6-diaminopimeloyl-D-alanyl-D-alanine synthetase (UGMDDS), EC 6.3.2.15
   D-Alanyl-D-alanine + ATP + UDP-N-acetylmuramoyl-L-alanyl-D-gamma-glutamyl-meso-2,6-diaminopimelate => ADP + H+ + phosphate + UDP-N-acetylmuramoyl-L-alanyl-D-glutamyl-meso-2,6-diaminopimeloyl-D-alanyl-D-alanine  (cytosol)

50. Undecaprenyl diphosphate synthase (UDCPDPS), EC 2.5.1.31
   Farnesyl diphosphate + 8 Isopentenyl diphosphate => 8 Diphosphate + Undecaprenyl diphosphate  (cytosol)

51. URFGTT, EC 2.1.1.-
   2-Octaprenyl-6-methoxy-1,4-benzoquinone + S-Adenosyl-L-methionine => 2-Octaprenyl-3-methyl-6-methoxy-1,4-benzoquinone + S-Adenosyl-L-homocysteine + H+  (cytosol)
   Genes: 679193.4.1536_13.peg